AGORA2 Streptococcus pneumoniae SP11 BS70: Glutamate metabolism
Organism: Streptococcus pneumoniae SP11 BS70
6 reactions and 5 genes.

1. glutamate racemase, EC 5.1.1.3
   D-Glutamate ⇌ L-glutamate  (cytosol)
   Genes: 406559.5.1984.peg

2. L-Alanine Transaminase, EC 2.6.1.2
   2-Oxoglutarate + L-alanine ⇌ L-glutamate + Pyruvate  (cytosol)
   Genes: 406559.5.1768.peg

3. Glutamine Synthetase, EC 6.3.1.2
   ATP + L-glutamate + Ammonium → ADP + L-glutamine + H+ + phosphate  (cytosol)
   Genes: 406559.5.473_18.peg

4. L-Glutamate:NADP+ oxidoreductase (transaminating), EC 1.4.1.13
   2 L-glutamate + NADP+ ⇌ 2-Oxoglutarate + L-glutamine + H+ + NADPH  (cytosol)
   Genes: unknown gene and CGSSP11BS70_RS16435

5. glutamate dehydrogenase (NADP), EC 1.4.1.4
   L-glutamate + H2O + NADP+ ⇌ 2-Oxoglutarate + H+ + NADPH + Ammonium  (cytosol)
   Genes: 406559.5.2173_8.peg

6. 1-pyrroline-5-carboxylate dehydrogenase, EC 1.5.1.12
   1-Pyrroline-5-carboxylate + 2 H2O + NAD+ → L-glutamate + H+ + NADH  (cytosol)